AGORA2 Lactobacillus reuteri 100 23: Glycine, serine, alanine, and threonine metabolism
Organism: Lactobacillus reuteri 100 23
7 reactions and 14 genes.
Reactions are grouped by the subsystem they have in other AGORA2 strains.

reaction | equation | compartment | EC | gene rule | PMID
ASAD: aspartate-semialdehyde dehydrogenase | L-Aspartate 4-semialdehyde + NADP+ + phosphate ⇌ 4-Phospho-L-aspartate + H+ + NADPH | cytoplasm | 1.2.1.11 | 349123.6.2104_2.peg | -
ASPK: aspartate kinase | L-aspartate + ATP ⇌ 4-Phospho-L-aspartate + ADP | cytoplasm | 2.7.2.4 | 349123.6.2097.peg | -
CHOLD: choline dehydrogenase | Choline + NAD+ → betaine aldehyde + H+ + NADH | cytoplasm | 1.1.1.-, 1.1.1.1 | WP_003664889.1 or WP_003665087.1 or LREU23DRAFT_RS03420 or WP_003664648.1 or LREU23DRAFT_RS04030 or LREU23DRAFT_RS03640 or LREU23DRAFT_RS09215 | -
CYSTS2: L-Serine hydro-lyase (adding homocysteine) | Hydrogen sulfide + L-serine → L-cysteine + H2O | cytoplasm | - | LREU23DRAFT_RS03760 | -
GCCb: glycine cleavage complex | S-Aminomethyldihydrolipoylprotein + 5,6,7,8-Tetrahydrofolate → Dihydrolipolprotein + 5,10-Methylenetetrahydrofolate + Ammonium | cytoplasm | 2.1.2.10 | (unknown gene and LREU23DRAFT_RS10060) or LREU23DRAFT_RS06260 or WP_003665440.1 | -
GCCc: glycine-cleavage complex | Dihydrolipolprotein + NAD+ → H+ + Lipoylprotein + NADH | cytoplasm | 1.8.1.4 | (unknown gene and LREU23DRAFT_RS10060) or unknown genes and LREU23DRAFT_RS10060) | -
GHMT2r: Glycine Hydroxymethyltransferase, Reversible | L-serine + 5,6,7,8-Tetrahydrofolate ⇌ Glycine + H2O + 5,10-Methylenetetrahydrofolate | cytoplasm | 2.1.2.1 | 349123.6.1950.peg | -